methyl tert-butyl ether degradation in an organism or community that the file does not name
Subsystem of Cecum.out.p_ctg.gfa.seq.fa.len.linear.fa.bin.852 (ParkinsonLab/ChickenGIT_modeling), a genome-scale metabolic model of an organism or community that the file does not name. It holds 21 reactions and 2 genes.

reaction | equation | compartment | EC | gene rule | PMID
Acetyl-CoA:acetyl-CoA C-acetyltransferase | 2 Acetyl-CoA <=> CoA + Acetoacetyl-CoA | cytosol | 2.3.1.16, 2.3.1.9 | sequence_3_71256_72440 | -
(S)-3-Hydroxybutanoyl-CoA:NAD+ oxidoreductase | NAD + (S)-3-Hydroxybutyryl-CoA <=> H+ + NADH + Acetoacetyl-CoA | cytosol | 1.1.1.35 | sequence_3_73706_74539 | -
butanoyl-CoA:acetyl-CoA C-butanoyltransferase | Acetyl-CoA + Butyryl-CoA <=> CoA + 3-Oxohexanoyl-CoA | cytosol | 2.3.1.9, 2.3.1.16 | - | -
(S)-Hydroxyhexanoyl-CoA:NAD+ oxidoreductase | NAD + (S)-Hydroxyhexanoyl-CoA <=> H+ + NADH + 3-Oxohexanoyl-CoA | cytosol | 1.1.1.35 | sequence_3_73706_74539 | -
(S)-3-Hydroxyhexadecanoyl-CoA:NAD+ oxidoreductase | NAD + (S)-3-Hydroxyhexadecanoyl-CoA <=> H+ + NADH + 3-Oxopalmitoyl-CoA | cytosol | 1.1.1.35 | sequence_3_73706_74539 | -
(S)-3-Hydroxydodecanoyl-CoA:NAD+ oxidoreductase | NAD + (S)-3-Hydroxydodecanoyl-CoA <=> H+ + NADH + 3-Oxododecanoyl-CoA | cytosol | 1.1.1.35 | sequence_3_73706_74539 | -
(S)-Hydroxydecanoyl-CoA:NAD+ oxidoreductase | NAD + (S)-Hydroxydecanoyl-CoA <=> H+ + NADH + 3-Oxodecanoyl-CoA | cytosol | 1.1.1.35 | sequence_3_73706_74539 | -
(S)-Hydroxyoctanoyl-CoA:NAD+ oxidoreductase | NAD + (S)-Hydroxyoctanoyl-CoA <=> H+ + NADH + 3-Oxooctanoyl-CoA | cytosol | 1.1.1.35 | sequence_3_73706_74539 | -
3alpha,7alpha,24-trihydroxy-5beta-cholestanoyl-CoA:NAD+ oxidoreductase | NAD + 3alpha,7alpha,24-Trihydroxy-5beta-cholestanoyl-CoA <=> H+ + NADH + 3alpha,7alpha-Dihydroxy-5beta-24-oxocholestanoyl-CoA | cytosol | 1.1.1.35 | sequence_3_73706_74539 | -
3alpha,7alpha,12alpha,24-tetrahydroxy-5beta-cholestanoyl-CoA:NAD+ oxidoreductase | NAD + 3alpha,7alpha,12alpha,24-Tetrahydroxy-5beta-cholestanoyl-CoA <=> H+ + NADH + 3alpha,7alpha,12alpha-Trihydroxy-5beta-24-oxocholestanoyl-CoA | cytosol | 1.1.1.35 | sequence_3_73706_74539 | -
3alpha,7alpha,12alpha,24-tetrahydroxy-5beta-cholestanoyl-CoA:NAD+ oxidoreductase | NAD + (24R,25R)-3alpha,7alpha,12alpha,24-Tetrahydroxy-5beta-cholestan-26- oyl-CoA <=> H+ + NADH + 3alpha,7alpha,12alpha-Trihydroxy-5beta-24-oxocholestanoyl-CoA | cytosol | 1.1.1.35 | sequence_3_73706_74539 | -
(3S)-3-Hydroxyacyl-CoA:NAD+ oxidoreductase | NAD + (Hydroxymethylphenyl)succinyl-CoA <=> H+ + NADH + Benzoylsuccinyl-CoA | cytosol | 1.1.1.35 | sequence_3_73706_74539 | -
(S)-3-hydroxyacyl-CoA:NAD+ oxidoreductase | H+ + NADH + 3-Oxoadipyl-CoA => NAD + (3S)-3-Hydroxyadipyl-CoA | cytosol | 1.1.1.35 | sequence_3_73706_74539 | -
(3S)-3-Hydroxyacyl-CoA:NAD+ oxidoreductase | NAD + (S)-3-Hydroxyacyl-CoA <=> H+ + NADH + 3-Oxoacyl-CoA | cytosol | 1.1.1.35 | sequence_3_73706_74539 | -
(S)-3-Hydroxytetradecanoyl-CoA:NAD+ oxidoreductase | H+ + NADH + 3-Oxotetradecanoyl-CoA => NAD + (S)-3-Hydroxytetradecanoyl-CoA | cytosol | 1.1.1.35 | sequence_3_73706_74539 | -
rxn07680 | NAD + 3-Hydroxy-OPC8-CoA <=> H+ + NADH + 3-Oxo-OPC8-CoA | cytosol | 1.1.1.35 | sequence_3_73706_74539 | -
rxn07684 | NAD + 3-Hydroxy-OPC6-CoA <=> H+ + NADH + 3-Oxo-OPC6-CoA | cytosol | 1.1.1.35 | sequence_3_73706_74539 | -
rxn07688 | NAD + 3-Hydroxy-OPC4-CoA <=> H+ + NADH + 3-Oxo-OPC4-CoA | cytosol | 1.1.1.35 | sequence_3_73706_74539 | -
3-hydroxy-5-methylhex-4-enoyl-CoA:NAD+ oxidoreductase | NAD + 3-Hydroxy-5-methylhex-4-enoyl-CoA <=> H+ + NADH + 5-Methyl-3-oxo-4-hexenoyl-CoA | cytosol | 1.1.1.35 | sequence_3_73706_74539 | -
3-hydroxyacyl-CoA dehydrogenase (3-oxooctadecanoyl-CoA) | NAD + (S)-3-Hydroxyoctadecanoyl-CoA => H+ + NADH + 3-Oxostearoyl-CoA | cytosol | 1.1.1.35 | sequence_3_73706_74539 | -
3-Hydroxy-2-methylpropanoate:NAD+ oxidoreductase | NAD + (2R)-3-hydroxy-2-methylpropanoate <=> H+ + NADH + (2S)-2-methyl-3-oxopropanoate | cytosol | 1.1.1.35 | sequence_3_73706_74539 | -